A KEGG organism pathway
Organism: Campylobacter jejuni subsp. doylei 269.97 (Prokaryotes > Bacteria > Campylobacterota > Campylobacter)
Genes are placed on KEGG's reference pathway by orthology. The organism may not use every step.

Reaction sequence 1:
1) Acetyl-[acyl-carrier protein] + Malonyl-[acyl-carrier protein] => Acetoacetyl-[acp]. Acetyl-[acyl-carrier protein] + Malonyl-[acyl-carrier protein] <=> Acetoacetyl-[acp] + CO2 + Acyl-carrier protein (R04355, EC 2.3.1.179). Catalysed by 3-oxoacyl-[acyl-carrier-protein] synthase II: fabF (JJD26997_1495).
2) Acetoacetyl-[acp] <=> (3R)-3-Hydroxybutanoyl-[acyl-carrier protein]. (3R)-3-Hydroxybutanoyl-[acyl-carrier protein] + NADP+ <=> Acetoacetyl-[acp] + NADPH + H+ (R04533, EC 1.1.1.100). Catalysed by 3-oxoacyl-[acyl-carrier protein] reductase: JJD26997_1425, fabG (JJD26997_1509).
3) (3R)-3-Hydroxybutanoyl-[acyl-carrier protein] <=> But-2-enoyl-[acyl-carrier protein]. (3R)-3-Hydroxybutanoyl-[acyl-carrier protein] <=> But-2-enoyl-[acyl-carrier protein] + H2O (R04428, EC 4.2.1.59). Catalysed by 3-hydroxyacyl-[acyl-carrier-protein] dehydratase: fabZ (JJD26997_1697).
4) But-2-enoyl-[acyl-carrier protein] <=> Butyryl-[acp]. Butyryl-[acp] + NAD+ <=> But-2-enoyl-[acyl-carrier protein] + NADH + H+ (R04429, EC 1.3.1.9). Catalysed by enoyl-[acyl-carrier protein] reductase I: fabI (JJD26997_1734). Alternatively: Butyryl-[acp] + NADP+ <=> But-2-enoyl-[acyl-carrier protein] + NADPH + H+ (R04430, EC 1.3.1.10). Catalysed by enoyl-[acyl-carrier protein] reductase I: fabI.
5) Butyryl-[acp] + Malonyl-[acyl-carrier protein] => 3-Oxohexanoyl-[acp]. Butyryl-[acp] + Malonyl-[acyl-carrier protein] <=> 3-Oxohexanoyl-[acp] + CO2 + Acyl-carrier protein (R04952, EC 2.3.1.179). Catalysed by 3-oxoacyl-[acyl-carrier-protein] synthase II: fabF.
6) 3-Oxohexanoyl-[acp] <=> (3R)-3-Hydroxyhexanoyl-[acyl-carrier protein]. (3R)-3-Hydroxyhexanoyl-[acyl-carrier protein] + NADP+ <=> 3-Oxohexanoyl-[acp] + NADPH + H+ (R04953, EC 1.1.1.100). Catalysed by 3-oxoacyl-[acyl-carrier protein] reductase: JJD26997_1425, fabG.
7) (3R)-3-Hydroxyhexanoyl-[acyl-carrier protein] <=> trans-Hex-2-enoyl-[acp]. (3R)-3-Hydroxyhexanoyl-[acyl-carrier protein] <=> trans-Hex-2-enoyl-[acp] + H2O (R04954, EC 4.2.1.59). Catalysed by 3-hydroxyacyl-[acyl-carrier-protein] dehydratase: fabZ.
8) trans-Hex-2-enoyl-[acp] <=> Hexanoyl-[acp]. Hexanoyl-[acp] + NAD+ <=> trans-Hex-2-enoyl-[acp] + NADH + H+ (R04955, EC 1.3.1.9). Catalysed by enoyl-[acyl-carrier protein] reductase I: fabI. Alternatively: Hexanoyl-[acp] + NADP+ <=> trans-Hex-2-enoyl-[acp] + NADPH + H+ (R04956, EC 1.3.1.10). Catalysed by enoyl-[acyl-carrier protein] reductase I: fabI.
9) Hexanoyl-[acp] + Malonyl-[acyl-carrier protein] => 3-Oxooctanoyl-[acp]. Hexanoyl-[acp] + Malonyl-[acyl-carrier protein] <=> 3-Oxooctanoyl-[acp] + CO2 + Acyl-carrier protein (R04957, EC 2.3.1.179). Catalysed by 3-oxoacyl-[acyl-carrier-protein] synthase II: fabF.
10) 3-Oxooctanoyl-[acp] <=> (3R)-3-Hydroxyoctanoyl-[acyl-carrier protein]. (3R)-3-Hydroxyoctanoyl-[acyl-carrier protein] + NADP+ <=> 3-Oxooctanoyl-[acp] + NADPH + H+ (R04536, EC 1.1.1.100). Catalysed by 3-oxoacyl-[acyl-carrier protein] reductase: JJD26997_1425, fabG.
11) (3R)-3-Hydroxyoctanoyl-[acyl-carrier protein] <=> trans-Oct-2-enoyl-[acp]. (3R)-3-Hydroxyoctanoyl-[acyl-carrier protein] <=> trans-Oct-2-enoyl-[acp] + H2O (R04537, EC 4.2.1.59). Catalysed by 3-hydroxyacyl-[acyl-carrier-protein] dehydratase: fabZ.
12) trans-Oct-2-enoyl-[acp] <=> Octanoyl-[acp]. Octanoyl-[acp] + NAD+ <=> trans-Oct-2-enoyl-[acp] + NADH + H+ (R04958, EC 1.3.1.9). Catalysed by enoyl-[acyl-carrier protein] reductase I: fabI. Alternatively: Octanoyl-[acp] + NADP+ <=> trans-Oct-2-enoyl-[acp] + NADPH + H+ (R04959, EC 1.3.1.10). Catalysed by enoyl-[acyl-carrier protein] reductase I: fabI.
13) Octanoyl-[acp] + Malonyl-[acyl-carrier protein] => 3-Oxodecanoyl-[acp]. Octanoyl-[acp] + Malonyl-[acyl-carrier protein] <=> 3-Oxodecanoyl-[acp] + CO2 + Acyl-carrier protein (R04960, EC 2.3.1.179). Catalysed by 3-oxoacyl-[acyl-carrier-protein] synthase II: fabF.
14) 3-Oxodecanoyl-[acp] <=> (3R)-3-Hydroxydecanoyl-[acyl-carrier protein]. (3R)-3-Hydroxydecanoyl-[acyl-carrier protein] + NADP+ <=> 3-Oxodecanoyl-[acp] + NADPH (R04534, EC 1.1.1.100). Catalysed by 3-oxoacyl-[acyl-carrier protein] reductase: JJD26997_1425, fabG.
15) (3R)-3-Hydroxydecanoyl-[acyl-carrier protein] <=> trans-Dec-2-enoyl-[acp]. (3R)-3-Hydroxydecanoyl-[acyl-carrier protein] <=> trans-Dec-2-enoyl-[acp] + H2O (R04535, EC 4.2.1.59). Catalysed by 3-hydroxyacyl-[acyl-carrier-protein] dehydratase: fabZ.
16) trans-Dec-2-enoyl-[acp] <=> Decanoyl-[acp]. Decanoyl-[acp] + NAD+ <=> trans-Dec-2-enoyl-[acp] + NADH + H+ (R04961, EC 1.3.1.9). Catalysed by enoyl-[acyl-carrier protein] reductase I: fabI. Alternatively: Decanoyl-[acp] + NADP+ <=> trans-Dec-2-enoyl-[acp] + NADPH + H+ (R04962, EC 1.3.1.10). Catalysed by enoyl-[acyl-carrier protein] reductase I: fabI.
17) Decanoyl-[acp] + Malonyl-[acyl-carrier protein] => 3-Oxododecanoyl-[acp]. Decanoyl-[acp] + Malonyl-[acyl-carrier protein] <=> 3-Oxododecanoyl-[acp] + CO2 + Acyl-carrier protein (R04963, EC 2.3.1.179). Catalysed by 3-oxoacyl-[acyl-carrier-protein] synthase II: fabF.
18) 3-Oxododecanoyl-[acp] <=> (3R)-3-Hydroxydodecanoyl-[acyl-carrier protein]. (3R)-3-Hydroxydodecanoyl-[acyl-carrier protein] + NADP+ <=> 3-Oxododecanoyl-[acp] + NADPH + H+ (R04964, EC 1.1.1.100). Catalysed by 3-oxoacyl-[acyl-carrier protein] reductase: JJD26997_1425, fabG.
19) (3R)-3-Hydroxydodecanoyl-[acyl-carrier protein] <=> trans-Dodec-2-enoyl-[acp]. (3R)-3-Hydroxydodecanoyl-[acyl-carrier protein] <=> trans-Dodec-2-enoyl-[acp] + H2O (R04965, EC 4.2.1.59). Catalysed by 3-hydroxyacyl-[acyl-carrier-protein] dehydratase: fabZ.
20) trans-Dodec-2-enoyl-[acp] <=> Dodecanoyl-[acyl-carrier protein]. Dodecanoyl-[acyl-carrier protein] + NAD+ <=> trans-Dodec-2-enoyl-[acp] + NADH + H+ (R04724, EC 1.3.1.9). Catalysed by enoyl-[acyl-carrier protein] reductase I: fabI. Alternatively: Dodecanoyl-[acyl-carrier protein] + NADP+ <=> trans-Dodec-2-enoyl-[acp] + NADPH + H+ (R04725, EC 1.3.1.10). Catalysed by enoyl-[acyl-carrier protein] reductase I: fabI.
21) Dodecanoyl-[acyl-carrier protein] + Malonyl-[acyl-carrier protein] => 3-Oxotetradecanoyl-[acp]. Dodecanoyl-[acyl-carrier protein] + Malonyl-[acyl-carrier protein] <=> 3-Oxotetradecanoyl-[acp] + CO2 + Acyl-carrier protein (R04726, EC 2.3.1.179). Catalysed by 3-oxoacyl-[acyl-carrier-protein] synthase II: fabF.
22) 3-Oxotetradecanoyl-[acp] <=> (3R)-3-Hydroxytetradecanoyl-[acyl-carrier protein]. (3R)-3-Hydroxytetradecanoyl-[acyl-carrier protein] + NADP+ <=> 3-Oxotetradecanoyl-[acp] + NADPH + H+ (R04566, EC 1.1.1.100). Catalysed by 3-oxoacyl-[acyl-carrier protein] reductase: JJD26997_1425, fabG.
23) (3R)-3-Hydroxytetradecanoyl-[acyl-carrier protein] <=> trans-Tetradec-2-enoyl-[acp]. (3R)-3-Hydroxytetradecanoyl-[acyl-carrier protein] <=> trans-Tetradec-2-enoyl-[acp] + H2O (R04568, EC 4.2.1.59). Catalysed by 3-hydroxyacyl-[acyl-carrier-protein] dehydratase: fabZ.
24) trans-Tetradec-2-enoyl-[acp] <=> Tetradecanoyl-[acp]. Tetradecanoyl-[acp] + NAD+ <=> trans-Tetradec-2-enoyl-[acp] + NADH + H+ (R04966, EC 1.3.1.9). Catalysed by enoyl-[acyl-carrier protein] reductase I: fabI. Alternatively: Tetradecanoyl-[acp] + NADP+ <=> trans-Tetradec-2-enoyl-[acp] + NADPH + H+ (R04967, EC 1.3.1.10). Catalysed by enoyl-[acyl-carrier protein] reductase I: fabI.
25) Tetradecanoyl-[acp] + Malonyl-[acyl-carrier protein] => 3-Oxohexadecanoyl-[acp]. Tetradecanoyl-[acp] + Malonyl-[acyl-carrier protein] <=> 3-Oxohexadecanoyl-[acp] + CO2 + Acyl-carrier protein (R04968, EC 2.3.1.179). Catalysed by 3-oxoacyl-[acyl-carrier-protein] synthase II: fabF.
26) 3-Oxohexadecanoyl-[acp] <=> (3R)-3-Hydroxypalmitoyl-[acyl-carrier protein]. (3R)-3-Hydroxypalmitoyl-[acyl-carrier protein] + NADP+ <=> 3-Oxohexadecanoyl-[acp] + NADPH + H+ (R04543, EC 1.1.1.100). Catalysed by 3-oxoacyl-[acyl-carrier protein] reductase: JJD26997_1425, fabG.
27) (3R)-3-Hydroxypalmitoyl-[acyl-carrier protein] <=> trans-Hexadec-2-enoyl-[acp]. (3R)-3-Hydroxypalmitoyl-[acyl-carrier protein] <=> trans-Hexadec-2-enoyl-[acp] + H2O (R04544, EC 4.2.1.59). Catalysed by 3-hydroxyacyl-[acyl-carrier-protein] dehydratase: fabZ.
28) trans-Hexadec-2-enoyl-[acp] <=> Hexadecanoyl-[acp]. Hexadecanoyl-[acp] + NAD+ <=> trans-Hexadec-2-enoyl-[acp] + NADH + H+ (R04969, EC 1.3.1.9). Catalysed by enoyl-[acyl-carrier protein] reductase I: fabI. Alternatively: Hexadecanoyl-[acp] + NADP+ <=> trans-Hexadec-2-enoyl-[acp] + NADPH + H+ (R04970, EC 1.3.1.10). Catalysed by enoyl-[acyl-carrier protein] reductase I: fabI.

Reaction sequence 2 (genes listed for only part of it):
1) Acetyl-CoA <=> Malonyl-CoA. ATP + Acetyl-CoA + HCO3- <=> ADP + Orthophosphate + Malonyl-CoA (R00742, EC 6.4.1.2). Catalysed by acetyl-CoA carboxylase, biotin carboxylase subunit: accC-2 (JJD26997_0432); acetyl-CoA carboxylase carboxyl transferase subunit alpha: accA (JJD26997_1494); acetyl-CoA carboxylase carboxyl transferase subunit beta: accD (JJD26997_0140); acetyl-CoA carboxylase biotin carboxyl carrier protein: accB (JJD26997_0431).
2) Malonyl-CoA => Malonyl-[acyl-carrier protein]. Malonyl-CoA + Acyl-carrier protein <=> CoA + Malonyl-[acyl-carrier protein] (R01626, EC 2.3.1.39). Catalysed by [acyl-carrier-protein] S-malonyltransferase: fabD (JJD26997_0123).
3) From the substrate of step 1: Acetyl-CoA => Acetyl-[acyl-carrier protein]. Reaction R01624. No gene is listed for this step.
4) Acetyl-[acyl-carrier protein] + Malonyl-[acyl-carrier protein] => Acetoacetyl-[acp]. Reaction R04355 (fabF), as in step 1 of reaction sequence 1.
  Alternative to steps 3-4: Acetyl-CoA + Malonyl-[acyl-carrier protein] => Acetoacetyl-[acp]. Acetyl-CoA + Malonyl-[acyl-carrier protein] <=> Acetoacetyl-[acp] + CoA + CO2 (R10707, EC 2.3.1.180). Catalysed by 3-oxoacyl-[acyl-carrier-protein] synthase III: JJD26997_0420, fabH (JJD26997_1630).

Further reactions:
  Acyl-[acyl-carrier protein] + Malonyl-[acyl-carrier protein] => 3-Oxoacyl-[acyl-carrier protein]. Acyl-[acyl-carrier protein] + Malonyl-[acyl-carrier protein] <=> 3-Oxoacyl-[acyl-carrier protein] + CO2 + Acyl-carrier protein (R02768, EC 2.3.1.179). Catalysed by 3-oxoacyl-[acyl-carrier-protein] synthase II: fabF.
  3-Oxoacyl-[acyl-carrier protein] <=> (3R)-3-Hydroxyacyl-[acyl-carrier protein]. (3R)-3-Hydroxyacyl-[acyl-carrier protein] + NADP+ <=> 3-Oxoacyl-[acyl-carrier protein] + NADPH + H+ (R02767, EC 1.1.1.100). Catalysed by 3-oxoacyl-[acyl-carrier protein] reductase: JJD26997_1425, fabG.
  (3R)-3-Hydroxyacyl-[acyl-carrier protein] <=> trans-2,3-Dehydroacyl-[acyl-carrier protein]. (3R)-3-Hydroxyacyl-[acyl-carrier protein] <=> trans-2,3-Dehydroacyl-[acyl-carrier protein] + H2O (R10208, EC 4.2.1.59). Catalysed by 3-hydroxyacyl-[acyl-carrier-protein] dehydratase: fabZ.
  trans-2,3-Dehydroacyl-[acyl-carrier protein] <=> Acyl-[acyl-carrier protein]. Acyl-[acyl-carrier protein] + NAD+ <=> trans-2,3-Dehydroacyl-[acyl-carrier protein] + NADH + H+ (R01403, EC 1.3.1.9). Catalysed by enoyl-[acyl-carrier protein] reductase I: fabI.
  trans-2,3-Dehydroacyl-[acyl-carrier protein] <=> Acyl-[acyl-carrier protein]. Acyl-[acyl-carrier protein] + NADP+ <=> trans-2,3-Dehydroacyl-[acyl-carrier protein] + NADPH + H+ (R01404, EC 1.3.1.10). Catalysed by enoyl-[acyl-carrier protein] reductase I: fabI.
  Hexadecanoyl-[acp] + Malonyl-[acyl-carrier protein] => 3-Oxostearoyl-[acp]. Hexadecanoyl-[acp] + Malonyl-[acyl-carrier protein] <=> 3-Oxostearoyl-[acp] + Acyl-carrier protein + CO2 (R07762, EC 2.3.1.179). Catalysed by 3-oxoacyl-[acyl-carrier-protein] synthase II: fabF.
  3-Oxostearoyl-[acp] <=> (3R)-3-Hydroxyoctadecanoyl-[acyl-carrier protein]. 3-Oxostearoyl-[acp] + NADPH + H+ <=> (3R)-3-Hydroxyoctadecanoyl-[acyl-carrier protein] + NADP+ (R07763, EC 1.1.1.100). Catalysed by 3-oxoacyl-[acyl-carrier protein] reductase: JJD26997_1425, fabG.
  (3R)-3-Hydroxyoctadecanoyl-[acyl-carrier protein] <=> (2E)-Octadecenoyl-[acp]. (3R)-3-Hydroxyoctadecanoyl-[acyl-carrier protein] <=> (2E)-Octadecenoyl-[acp] + H2O (R07764, EC 2.3.1.-, 4.2.1.-). Catalysed by 3-hydroxyacyl-[acyl-carrier-protein] dehydratase: fabZ.
  (2E)-Octadecenoyl-[acp] <=> Octadecanoyl-[acyl-carrier protein]. (2E)-Octadecenoyl-[acp] + NADH + H+ <=> Octadecanoyl-[acyl-carrier protein] + NAD+ (R07765, EC 1.3.1.9). Catalysed by enoyl-[acyl-carrier protein] reductase I: fabI.

Other genes on the map:
  JJD26997_0419: putative acyl carrier protein [K02078]
  acpP (JJD26997_1496): acyl carrier protein [K02078]

The pathway described above: Fatty acid biosynthesis - Campylobacter jejuni subsp. doylei 269.97
KEGG pathway cjd00061
Class: Metabolism > Lipid metabolism

Modules complete in this genome:
  Fatty acid biosynthesis, initiation (M00082)
  Fatty acid biosynthesis, elongation (M00083)
